bin50.mdl (vicru93/Community-scale-metabolic-modelling-in-AD): Exchange and demand reactions
Organism: an organism or community that the file does not name
44 reactions.

Boundary reactions, extracellular space, both ways: fe3; 2-Oxoglutarate; S-Adenosyl-L-methionine; Hg2+; Phosphate; GSH; Ala-Ala; Methane; Acetaldehyde; Sulfite; NADP; NH3; Acetate; Formate; CoA; H+; GMP; L-Tyrosine; BIOT; Ni2+; Cys-Gly; K+; L-Tryptophan; XAN; Co2+; Tetrathionate; Fe-enterochlin; CO2; Pb; Fe2+; Pyruvate; Cd2+; H2O; Folate; O2; Cu2+; L-Malate; L-Proline; Na+; H2; D-Lactate; Enterobactin; Chorismate.

Boundary reactions, cytosol, leaves the system: Biomass.